One subsystem of SRR9221938.asm1 (Gibbons-Lab/2021_microbiome_course_data), a genome-scale metabolic model of an organism or community that the file does not name: 3 reactions and 4 genes.
The model file names no subsystems; reactions are grouped by the subsystem or pathway that their identifiers have in BiGG, VMH, KEGG or MetaCyc, so a group may be only a fragment of its pathway.

reaction | equation | compartment | EC | gene rule | PMID
Glycerate kinase | ATP + (R)-Glycerate => 3-Phospho-D-glycerate + ADP + H+ | cytosol | 2.7.1.31 | k141_79_14 | -
Glycolate dehydrogenase (NAD) | Glyoxylate + H+ + NADH => Glycolate + NAD+ | cytosol | 1.1.1.26, 1.1.1.29, 1.1.1.79 | k141_204_29 or k141_204_50 or k141_56_1 | -
Glycolate dehydrogenase (NADP) | Glyoxylate + H+ + NADPH => Glycolate + NADP+ | cytosol | 1.1.1.79 | k141_204_29 or k141_204_50 or k141_56_1 or k141_79_14 | -

Subsystem: Glyoxylate Metabolism